Model Exported from COBRA Toolbox (hongzhonglu/yeast_GEM_multi_omics_analysis): genome-scale metabolic model of Saccharomyces cerevisiae S288C
File BY4741_Stressed_1784042160_C50_BY33.xml in the GitHub repository hongzhonglu/yeast_GEM_multi_omics_analysis.

The model has 2621 reactions, 2268 metabolites and 725 genes. Metabolites by compartment: cytoplasm 2268.

Subsystems (reactions, genes):
- Glycerophospholipid metabolism: 329, 21
- Exchange reaction: 273, 0
- Transport [c, e]: 198, 87
- SLIME reaction: 188, 0
- Glycerolipid metabolism: 146, 24
- Transport [c, m]: 109, 25
- Transport [erm, lp]: 78, 0
- Transport [c, erm]: 72, 3
- Purine metabolism: 52, 34
- Transport [ce, erm]: 52, 1
- Transport [c, n]: 49, 0
- Transport [er, g]: 40, 0
- Transport [erm, vm]: 40, 0
- Fatty acid degradation: 37, 2
- Pyrimidine metabolism: 34, 21
- Transport [c, lp]: 34, 0
- Transport [c, ce]: 33, 7
- Transport [c, v]: 33, 9
- Transport [erm, gm]: 32, 2
- Transport [erm, mm]: 30, 0
- Transport [c, p]: 28, 1
- Glycolysis / gluconeogenesis: 27, 43
- Transport [c, er]: 27, 3
- tRNA metabolism: 25, 26
- Glycine, serine and threonine metabolism: 24, 20
- Fatty acid ester pathway: 21, 22
- Cysteine and methionine metabolism: 20, 21
- Arginine and proline metabolism: 20, 12
- Valine, leucine and isoleucine metabolism: 19, 11
- Inositol phosphate metabolism: 19, 6
- Phenylalanine, tyrosine and tryptophan biosynthesis: 18, 13
- Fatty acid biosynthesis: 18, 10
- Steroid biosynthesis: 18, 13
- Tryptophan metabolism: 16, 13
- Citrate cycle (TCA cycle): 16, 22
- Alanine, aspartate and glutamate metabolism: 15, 16
- Biosynthesis of unsaturated fatty acids: 15, 4
- Transport [c, mm]: 14, 0
- Sulfur metabolism: 13, 12
- Pentose phosphate pathway: 13, 19
- Sphingoglycolipid metabolism: 13, 5
- Transport [c, vm]: 13, 0
- Histidine metabolism: 12, 9
- Sphingolipid metabolism: 12, 6
- Porphyrin and chlorophyll metabolism: 12, 15
- Transport [c, g]: 12, 1
- Starch and sucrose metabolism: 11, 24
- Complex alcohol metabolism: 11, 12
- Pyruvate metabolism: 11, 14
- Oxidative phosphorylation: 11, 54
- Nicotinate and nicotinamide metabolism: 11, 9
- Alternate carbon metabolism: 11, 5
- Dipeptidases: 11, 1
- Riboflavin metabolism: 10, 12
- Folate biosynthesis: 10, 9
- Pantothenate and coa biosynthesis: 9, 10
- Arginine biosynthesis: 9, 8
- Tyrosine metabolism: 9, 7
- Terpenoid backbone biosynthesis: 9, 8
- Thiamine metabolism: 9, 6
- Growth: 9, 0
- Lysine metabolism: 8, 13
- Fructose and mannose metabolism: 8, 9
- Transport [erm, n]: 8, 0
- Transport [vm, gm]: 8, 0
- Transport [vm, ce]: 8, 0
- Amino sugar and nucleotide sugar metabolism: 7, 10
- Butanoate metabolism: 6, 5
- Glyoxylate and dicarboxylate metabolism: 6, 2
- Glutathione metabolism: 6, 14
- Arachidonic acid metabolism: 6, 1
- Galactose metabolism: 6, 3
- Nitrogen metabolism: 6, 2
- Transport [c, gm]: 6, 0
- Phenylalanine metabolism: 5, 9
- Pentose and glucuronate interconversions: 5, 1
- Vitamin b6 metabolism: 5, 1
- Transport [m, mm]: 5, 1
- Transport [p, m]: 5, 0
- Ubiquinone and other terpenoid-quinone biosynthesis: 4, 2
- Beta-alanine metabolism: 4, 3
- N-glycan biosynthesis: 4, 15
- Transport [erm, er]: 4, 0
- One carbon pool by folate: 3, 4
- Glycosylphosphatidylinositol (gpi)-anchor biosynthesis: 3, 3
- C5-branched dibasic acid metabolism: 3, 1
- Superoxide metabolism: 2, 2
- Ascorbate and aldarate metabolism: 2, 1
- Taurine and hypotaurine metabolism: 2, 0
- Biotin metabolism: 1, 0
- Transport [e, ce]: 1, 2
- Propanoate metabolism: 1, 0
- Transport [m, v]: 1, 2
- DNA repair: 1, 1
- Insect hormone biosynthesis: 1, 1

Biomass reaction biomass pseudoreaction: 55.3 ATP + 55.3 H2O + lipid + protein + carbohydrate + RNA + DNA + cofactor + ion => 55.3 ADP + biomass + 55.3 H+ + 55.3 phosphate